Organism: Mus musculus
Category: Metabolite Pathway / Metabolic
Propagated by homology from PW016622

## Summary
Phosphatidylethanolamines (PE) are a class of phospholipids that incorporate a phosphoric acid headgroup into a diacylglycerol backbone. They are the second most abundant phospholipid in eukaryotic cell membranes, and contrary to phosphatidylcholine, it is concentrated with phosphatidylserine in the cell membrane's inner leaflet. In the visualization, all enzymes that are dark green in colour are membrane-localized. The first pathway synthesizes phosphatidylethanolamine from ethanolamine via the Kennedy pathway. First, the cytosol-localized enzyme choline/ethanolamine kinase catalyzes the conversion of choline into phosphocholine. Second, choline-phosphate cytidylyltransferase, localized to the endoplasmic reticulum membrane, catalyzes the conversion of phosphocholine to CDP-choline. Last, choline/ethanolaminephosphotransferase catalyzes phosphatidylcholine biosynthesis from CDP-choline. It requires either magnesium or manganese ions as cofactors. Phosphatidylethanolamine is also synthesized from phosphatidylserine at the mitochondrial inner membrane by phosphatidylserine decarboxylase. Phosphatidylserine, itself, is synthesized using a base-exchange reaction with phosphatidylcholine. This reaction is catalyzed by phosphatidylserine synthase which is located in the endoplasmic reticulum membrane.

## Steps
1. PC(22:4(7Z,10Z,13Z,16Z)/24:1(15Z)) + L-Serine => PS(22:4(7Z,10Z,13Z,16Z)/24:1(15Z)) + Choline; catalyst: Phosphatidylserine synthase 1 (Ptdss1); EC 2.7.8.-
2. Transport: PS(22:4(7Z,10Z,13Z,16Z)/24:1(15Z)) [Endoplasmic Reticulum Membrane] => PS(22:4(7Z,10Z,13Z,16Z)/24:1(15Z)) [Mitochondrial Inner Membrane]
3. PS(22:4(7Z,10Z,13Z,16Z)/24:1(15Z)) => PE(22:4(7Z,10Z,13Z,16Z)/24:1(15Z)) + Carbon dioxide; catalyst: Phosphatidylserine decarboxylase proenzyme, mitochondrial (Pisd)
4. Transport: PE(22:4(7Z,10Z,13Z,16Z)/24:1(15Z)) [Endoplasmic Reticulum Membrane] => PE(22:4(7Z,10Z,13Z,16Z)/24:1(15Z)) [Mitochondrial Inner Membrane]
5. Ethanolamine + Adenosine triphosphate => Adenosine diphosphate + Hydrogen Ion + O-Phosphoethanolamine; catalyst: Choline kinase alpha (Chka); EC 2.7.1.82
6. Cytidine triphosphate + O-Phosphoethanolamine => CDP-Ethanolamine + Pyrophosphate; catalyst: Ethanolamine-phosphate cytidylyltransferase (Pcyt2); EC 2.7.7.14
7. CDP-Ethanolamine + DG(22:4(7Z,10Z,13Z,16Z)/24:1(15Z)/0:0) => Cytidine monophosphate + PE(22:4(7Z,10Z,13Z,16Z)/24:1(15Z)); catalyst: Choline/ethanolaminephosphotransferase 1 (Cept1)

## Linked pathways
Phosphatidylcholine Biosynthesis via PC(22:4(7Z,10Z,13Z,16Z)/24:1(15Z))

## Proteins
Phosphatidylserine synthase 1 (Ptdss1, Q99LH2); Ethanolamine-phosphate cytidylyltransferase (Pcyt2, Q922E4); Choline kinase alpha (Chka, O54804); Choline/ethanolaminephosphotransferase 1 (Cept1, Q8BGS7); Phosphatidylserine decarboxylase proenzyme, mitochondrial (Pisd, Q8BSF4)

## Metabolites
Adenosine diphosphate; Adenosine triphosphate; CDP-Ethanolamine; Carbon dioxide; Choline; Cytidine monophosphate; Cytidine triphosphate; DG(22:4(7Z,10Z,13Z,16Z)/24:1(15Z)/0:0); Ethanolamine; Hydrogen Ion; L-Serine; O-Phosphoethanolamine; PC(22:4(7Z,10Z,13Z,16Z)/24:1(15Z)); PE(22:4(7Z,10Z,13Z,16Z)/24:1(15Z)); PS(22:4(7Z,10Z,13Z,16Z)/24:1(15Z)); Pyrophosphate

## References
PMID 19468303, PMID 15489334, PMID 15161093, PMID 21183079, PMID 10432300, PMID 16141072, PMID 6862014

Pathway: Phosphatidylethanolamine Biosynthesis PE(22:4(7Z,10Z,13Z,16Z)/24:1(15Z)) (SMP0071704, PW072720)